new_model_v2 (LewisLabUCSD/celegans_reconciliation): Exchange
Organism: an organism or community that the file does not name
91 reactions and 25 genes.

reaction | equation | compartment | EC | gene rule | PMID
accoatm | Acetyl-CoA [mitochondrion] <-> Acetyl-CoA [cytosol] | several | - | - | -
nadtm | NAD+ [mitochondrion] <-> NAD+ [cytosol] | several | - | - | -
nadhtm | NADH [mitochondrion] <-> NADH [cytosol] | several | - | - | -
nadptm | NADP+ [mitochondrion] <-> NADP+ [cytosol] | several | - | - | -
nadphtm | NADPH [mitochondrion] <-> NADPH [cytosol] | several | - | - | -
Major Facilitator(MFS) TCDB:2.A.1.4.7 | Phosphate [mitochondrion] + Glycerol 3-phosphate [cytosol] -> Phosphate [cytosol] + Glycerol 3-phosphate [mitochondrion] | several | - | - | -
pyruvate mitochondrial transport via proton symport | H+ [cytosol] + Pyruvate [cytosol] <-> Pyruvate [mitochondrion] + H+ [mitochondrion] | several | - | - | 19087963
RX transport | RX [cytosol] <-> RX [mitochondrion] | several | - | - | -
Ubiquinol 8 transport | L-Selenomethionine [cytosol] -> L-Selenomethionine [mitochondrion] | several | - | - | -
Met tRNA transport | L-Methionyl-tRNA (Met) [cytosol] <-> L-Methionyl-tRNA (Met) [mitochondrion] | several | - | - | -
Sec tRNA transport | tRNA(sec) [cytosol] <-> tRNA(sec) [mitochondrion] | several | - | - | -
Transport reaction | L-Serine [cytosol] -> L-Serine [mitochondrion] | several | - | - | -
r1291 | Propanoyl-CoA [cytosol] <-> Propanoyl-CoA [mitochondrion] | several | - | - | -
Free diffusion | Bicarbonate [cytosol] <-> Bicarbonate [mitochondrion] | several | - | - | -
tyrtm | L-Tyrosine [cytosol] -> L-Tyrosine [mitochondrion] | several | - | - | -
oxtm | O2 [cytosol] <-> O2 [mitochondrion] | several | - | - | -
ARACHFATPtc | ATP [cytosol] + CoA [cytosol] + arachidate [extracellular space] -> AMP [cytosol] + Diphosphate [cytosol] + arachidoyl-CoA [cytosol] | several | - | T27A1.5 or Y43F4B.7 or H32K16.1 or Y38H6C.17 or C44B7.6 or F59B2.2 or D1009.1 or F28D1.9 | -
Carnitine Transport by Atb0 | 2 Sodium [extracellular space] + Chloride [extracellular space] + L-Carnitine [extracellular space] -> L-Carnitine [cytosol] + 2 Sodium [cytosol] + Chloride [cytosol] | several | - | T03F7.1 | -
CYSSNAT4te | Sodium [extracellular space] + L-Cysteine [extracellular space] <-> L-Cysteine [cytosol] + Sodium [cytosol] | several | - | M01G5.5 | -
CYTDt2r | H+ [extracellular space] + Cytidine [extracellular space] <-> H+ [cytosol] + Cytidine [cytosol] | several | - | F52H2.4 or ZK822.5 | -
Dopa Transport by Ent4 | H+ [extracellular space] + Dopamine [extracellular space] <-> H+ [cytosol] + Dopamine [cytosol] | several | - | F27E11.2 or F27E11.1 | -
THF transport | 5,6,7,8-Tetrahydrofolate -> | extracellular space | - | C06H2.4 | - Closed in the default model.
Htn | H+ [nucleus] <-> H+ [cytosol] | several | - | - | -
Folate Transport by ABCa11 | ATP [cytosol] + H2O [cytosol] + Folate [cytosol] -> ADP [cytosol] + H+ [cytosol] + Phosphate [cytosol] + Folate [extracellular space] | several | - | F14F4.3 or Y39D8C.1 or F12B6.1 or C48B4.4 or Y53C10A.9 or F56F4.6 or F57C12.5 or F57C12.4 or F57C12.5 or F57C12.4 or C34G6.4 or F20B6.3 | -
Folate Transport by Oat1 | 2-Oxoglutarate [cytosol] + Folate [extracellular space] + Sodium [extracellular space] <-> Folate [cytosol] + Sodium [cytosol] + 2-Oxoglutarate [extracellular space] | several | - | F14F4.3 | -
Boundary reactions, cytosol, both ways: Peptide.
Boundary reactions, extracellular space, both ways: (R)-lipoate; Phosphate; H2O; H+; CO2; D-Glucose; L-Arginine; L-Histidine; L-Isoleucine; L-Leucine; L-Methionine; L-Phenylalanine; L-Threonine; L-Tryptophan; L-Valine; O2; L-Lysine; Adenosylcobalamin; Folate; myo-Inositol; N-Acetyl-D-glucosamine; Uridine; Thymine; Guanosine; Cytidine; Adenosine; p-aminobenzoate; Thiamin; biotin; (R)-Pantothenate; Choline; Citrate; Nicotinate; Nicotinamide; Pyridoxamine; Pyridoxine; Pyridoxal; Riboflavin; Protoheme; sitosterol; Ca2+; cu2+; Manganese; Chloride; Zn(2+); potassium; Sodium; Fe2+; Mg2; Peptide; glycogenin; Formate; Reduced glutathione.
Boundary reactions, extracellular space, leaves the system: Urea; ammonia; L-Asparagine; L-Alanine; L-Aspartate; L-Cysteine; L-Glutamate; L-Glutamine; Glycine; L-Serine; L-Tyrosine; L-Proline.